One subsystem of AGORA2 Escherichia coli KTE83, a genome-scale metabolic model of Escherichia coli KTE83, version 2.01: 13 reactions and 8 genes.

1. N-Acetyl-D-galactosaminyl-(N-acetylneuraminyl)-D-galactosyl-D-glucosylceramide Hydrolase
   N-Acetyl-D-galactosaminyl-1,4-beta-N-acetylneuraminyl-2,3-alpha-D- galactosyl-1,4-beta-D-glucosylceramide + H2O <-> N-acetylneuraminate + GA2  (cytosol)
   Genes: WP_000871518.1

2. (N-Acetylneuraminyl)-D-galactosyl-D-glucosylceramide hydrolase
   beta-D-Galactosyl-1,4-beta-D-glucosylceramide + N-acetylneuraminate <-> alpha-N-acetylneuraminosyl-(2->3)-beta-D-galactosyl-(1->4)-beta-D-glucosylceramide(1-) + H2O  (cytosol)
   Genes: WP_000871518.1

3. beta-D-Galactosyl-1,4-beta-D-glucosylceramide galactohydrolase
   beta-D-Galactosyl-1,4-beta-D-glucosylceramide + H2O <-> D-Galactose + D-glucosyl-N-acylsphingosine  (cytosol)
   Genes: A1W1_RS20110 or WP_000177868.1

4. beta-D-Galactosyl-1,4-beta-D-glucosylceramide galactohydrolase
   beta-D-Galactosyl-1,4-beta-D-glucosylceramide + H2O <-> beta D-Galactose + D-glucosyl-N-acylsphingosine  (cytosol)
   Genes: WP_000177868.1 or A1W1_RS20110

5. Phosphatidate Phosphatase, EC 3.1.3.4
   ceramide 1-phosphate(2-) + H2O -> N-acylsphingosine + phosphate  (cytosol)
   Genes: WP_001309561.1

6. Sphingomyelin Synthase (Homo Sapiens)
   N-acylsphingosine + Phosphatidylcholine -> diglyceride + sphingomyelin betaine  (cytosol)
   Genes: WP_000461642.1

7. Sphingomyelin Phosphodiesterase, EC 3.1.4.12
   H2O + sphingomyelin betaine -> choline phosphate(1-) + N-acylsphingosine + H+  (cytosol)
   Genes: A1W1_RS23190

8. S-Adenosyl-L-Methionine:Phosphodimethylethanolamine N-Methyltransferase, EC 2.1.1.103
   Phosphodimethylethanolamine + S-Adenosyl-L-methionine <-> S-Adenosyl-L-homocysteine + choline phosphate(1-)  (cytosol)
   Genes: WP_000139072.1

9. S-Adenosyl-L-Methionine:Methylethanolamine Phosphate N-Methyltransferase, EC 2.1.1.103
   N-methylethanolaminium phosphate(1-) + S-Adenosyl-L-methionine <-> Phosphodimethylethanolamine + S-Adenosyl-L-homocysteine + 2 H+  (cytosol)
   Genes: WP_000139072.1

10. Phosphatidate Phosphatase, EC 3.1.3.4
   H2O + sphingosine 1-phosphate(1-) -> phosphate + sphingosine(1+)  (cytosol)
   Genes: WP_001309561.1

11. Sialidase, Cytosol (Neu2)
   N-acetylneuraminosyl-D-galactosyl-N-acetyl-D-galactosaminyl-(N-acetylneuraminosyl)-D-galactosyl-D-glucosylceramide dianion + H2O -> N-acetylneuraminate + ganglioside GM1  (cytosol)
   Genes: WP_000871518.1

12. Serine C-Palmitoyltransferase, EC 2.3.1.50
   H+ + Palmitoyl-CoA (n-C16:0CoA) + L-serine -> (2S)-1-hydroxy-3-oxooctadecan-2-aminium + CO2 + CoA  (cytosol)
   Genes: WP_000184828.1

13. 3-Sn-Phosphatidate Phosphohydrolase Sphingolipid Metabolism, EC 3.1.3.4
   H2O + (2S,3R)-2-azaniumyl-3-hydroxyoctadecyl phosphate -> phosphate + sphinganine(1+)  (cytosol)
   Genes: WP_001309561.1

Subsystem: Sphingolipid metabolism